A KEGG organism pathway
Organism: Aquimarina muelleri (Prokaryotes > Bacteria > Bacteroidota > Aquimarina)
Derived from the reference map by orthology, which does not show that the pathway is active here.
Only part of this genome's gene assignments is listed here.

Reaction sequence 1 (genes listed for only part of it)
Step 1: Nitrate <=> Nitrite. Reaction R00798.
Step 2: Nitrite <=> Nitric oxide. Nitric oxide + H2O + Ferricytochrome c <=> Nitrite + Ferrocytochrome c + H+ (R00783, EC 1.7.2.1). Catalysed by nitrite reductase (NO-forming): nirK (ACSTS3_10325). Alternatively: Nitric oxide + H2O + Oxidized azurin <=> Nitrite + Reduced azurin + H+ (R00785, EC 1.7.2.1). Catalysed by nitrite reductase (NO-forming): nirK.
Step 3: Nitric oxide <=> Nitrous oxide. Reaction R00294.
Step 4: Nitrous oxide <=> Nitrogen. Nitrogen + 2 Ferricytochrome c + H2O <=> Nitrous oxide + 2 Ferrocytochrome c + 2 H+ (R02804, EC 1.7.2.4). Catalysed by nitrous-oxide reductase: nosZ (ACSTS3_10355).

Reaction sequence 2
Step 1: Phosphoenolpyruvate + CO2 <=> Oxaloacetate. Orthophosphate + Oxaloacetate <=> H2O + Phosphoenolpyruvate + CO2 (R00345, EC 4.1.1.31). Catalysed by phosphoenolpyruvate carboxylase: ACSTS3_06730.
Step 2: Oxaloacetate <=> (S)-Malate. (S)-Malate + NAD+ <=> Oxaloacetate + NADH + H+ (R00342, EC 1.1.1.37). Catalysed by malate dehydrogenase: mdh (ACSTS3_12305).

Further reactions
  Acetyl-CoA <=> Malonyl-CoA. ATP + Acetyl-CoA + HCO3- <=> ADP + Orthophosphate + Malonyl-CoA (R00742, EC 6.4.1.2). Catalysed by acetyl-CoA carboxylase, biotin carboxylase subunit: accC (ACSTS3_18440); acetyl-CoA carboxylase carboxyl transferase subunit beta: accD (ACSTS3_12795); acetyl-CoA carboxylase biotin carboxyl carrier protein: accB (ACSTS3_18445).
  3-Hydroxypropionyl-CoA <=> Propenoyl-CoA. 3-Hydroxypropionyl-CoA <=> Propenoyl-CoA + H2O (R03045, EC 4.2.1.17). Catalysed by enoyl-CoA hydratase: ACSTS3_05660.
  Fumarate <=> (S)-Malate. (S)-Malate <=> Fumarate + H2O (R01082, EC 4.2.1.2). Catalysed by fumarate hydratase, class II: fumC (ACSTS3_04885).
  Crotonoyl-CoA <=> (S)-3-Hydroxybutanoyl-CoA. (S)-3-Hydroxybutanoyl-CoA <=> Crotonoyl-CoA + H2O (R03026, EC 4.2.1.17). Catalysed by enoyl-CoA hydratase: ACSTS3_05660.
  Pyruvate <=> Oxaloacetate. ATP + Pyruvate + HCO3- <=> ADP + Orthophosphate + Oxaloacetate (R00344, EC 6.4.1.1). Catalysed by pyruvate carboxylase subunit A: accC (ACSTS3_07505).
  Succinate <=> Succinyl-CoA. ATP + Succinate + CoA <=> ADP + Orthophosphate + Succinyl-CoA (R00405, EC 6.2.1.5). Catalysed by succinyl-CoA synthetase alpha subunit: sucD (ACSTS3_06540); succinyl-CoA synthetase beta subunit: sucC (ACSTS3_02465).
  2-Oxoglutarate <=> L-Glutamate. L-Glutamate + NADP+ + H2O <=> 2-Oxoglutarate + Ammonia + NADPH + H+ (R00248, EC 1.4.1.4). Catalysed by glutamate dehydrogenase (NADP+): gdhA (ACSTS3_16635).
  D-Glyceraldehyde 3-phosphate <=> Glycerone phosphate (R01015, EC 5.3.1.1). Catalysed by triosephosphate isomerase (TIM): tpiA (ACSTS3_01055).
  D-Fructose 1,6-bisphosphate <=> D-Fructose 6-phosphate. D-Fructose 1,6-bisphosphate + H2O <=> D-Fructose 6-phosphate + Orthophosphate (R00762, EC 3.1.3.11). Catalysed by fructose-1,6-bisphosphatase I: fbp (ACSTS3_16135).
  D-Erythrose 4-phosphate + D-Fructose 6-phosphate <=> Sedoheptulose 7-phosphate + D-Glyceraldehyde 3-phosphate. Sedoheptulose 7-phosphate + D-Glyceraldehyde 3-phosphate <=> D-Erythrose 4-phosphate + D-Fructose 6-phosphate (R08575, EC 2.2.1.2). Catalysed by transaldolase: fsa (ACSTS3_08520).
  D-Ribose 5-phosphate <=> D-Ribulose 5-phosphate (R01056, EC 5.3.1.6). Catalysed by ribose 5-phosphate isomerase B: rpiB (ACSTS3_17800).
  L-2-Aminoadipate 6-semialdehyde <=> L-2-Aminoadipate (R13037). Catalysed by L-aminoadipate-semialdehyde dehydrogenase: amaB (ACSTS3_17260).
  Glycine <=> L-Serine. 5,10-Methylenetetrahydrofolate + Glycine + H2O <=> Tetrahydrofolate + L-Serine (R00945, EC 2.1.2.1). Catalysed by glycine hydroxymethyltransferase: glyA (ACSTS3_03175), glyA (ACSTS3_14750).
  D-Fructose 6-phosphate <=> alpha-D-Glucose 6-phosphate. alpha-D-Glucose 6-phosphate <=> D-Fructose 6-phosphate (R13199, EC 5.3.1.9). Catalysed by glucose-6-phosphate isomerase: pgi (ACSTS3_18805).
  alpha-D-Glucose 6-phosphate <=> beta-D-Glucose 6-phosphate (R02739, EC 5.3.1.9). Catalysed by glucose-6-phosphate isomerase: pgi.
  Phenylacetyl-CoA <=> 2-(1,2-Epoxy-1,2-dihydrophenyl)acetyl-CoA. Phenylacetyl-CoA + Oxygen + NADPH + H+ <=> 2-(1,2-Epoxy-1,2-dihydrophenyl)acetyl-CoA + H2O + NADP+ (R09838, EC 1.14.13.149). Catalysed by ring-1,2-phenylacetyl-CoA epoxidase subunit PaaA: paaA (ACSTS3_22350); ring-1,2-phenylacetyl-CoA epoxidase subunit PaaB: paaB (ACSTS3_22355); ring-1,2-phenylacetyl-CoA epoxidase subunit PaaC: paaC (ACSTS3_22360); ring-1,2-phenylacetyl-CoA epoxidase subunit PaaD: paaD (ACSTS3_22365).
  5-Carboxy-2-pentenoyl-CoA <=> (3S)-3-Hydroxyadipyl-CoA. 5-Carboxy-2-pentenoyl-CoA + H2O <=> (3S)-3-Hydroxyadipyl-CoA (R06942, EC 4.2.1.17). Catalysed by enoyl-CoA hydratase: ACSTS3_05660.
  3-Oxoadipyl-CoA <=> Succinyl-CoA. Succinyl-CoA + Acetyl-CoA <=> CoA + 3-Oxoadipyl-CoA (R00829, EC 2.3.1.174). Catalysed by 3-oxoadipyl-CoA thiolase: pcaF (ACSTS3_22390).
  Acetyl phosphate <=> Acetyl-CoA. Acetyl-CoA + Orthophosphate <=> CoA + Acetyl phosphate (R00230, EC 2.3.1.8). Catalysed by phosphate acetyltransferase: pta (ACSTS3_04595).
  Acetate <=> Acetyl-CoA. ATP + Acetate + CoA <=> AMP + Diphosphate + Acetyl-CoA (R00235, EC 6.2.1.1). Catalysed by acetyl-CoA synthetase: acs (ACSTS3_04355).
  5,10-Methylenetetrahydrofolate <=> 5-Methyltetrahydrofolate. 5-Methyltetrahydrofolate + NAD+ <=> 5,10-Methylenetetrahydrofolate + NADH + H+ (R07168, EC 1.5.1.54). Catalysed by methylenetetrahydrofolate reductase (NADH): metF (ACSTS3_13150).
  (2R)-3-Sulfolactate <=> 3-Sulfopyruvate. (2R)-3-Sulfolactate + NAD+ <=> 3-Sulfopyruvate + NADH + H+ (R07136, EC 1.1.1.37). Catalysed by malate dehydrogenase: mdh.
  L-Aspartate <=> 4-Phospho-L-aspartate. ATP + L-Aspartate <=> ADP + 4-Phospho-L-aspartate (R00480, EC 2.7.2.4). Catalysed by bifunctional aspartokinase / homoserine dehydrogenase 1: thrA (ACSTS3_05870), thrA (ACSTS3_13250).
  D-Fructose 6-phosphate <=> D-Fructose 1,6-bisphosphate. ATP + D-Fructose 6-phosphate <=> ADP + D-Fructose 1,6-bisphosphate (R00756, EC 2.7.1.11). Catalysed by 6-phosphofructokinase 1: pfkA (ACSTS3_03845), pfkA (ACSTS3_07800).
  Oxaloacetate <=> Phosphoenolpyruvate. ATP + Oxaloacetate <=> ADP + Phosphoenolpyruvate + CO2 (R00341, EC 4.1.1.49). Catalysed by phosphoenolpyruvate carboxykinase (ATP): pckA (ACSTS3_19955).
  Sulfate <=> Adenylyl sulfate. ATP + Sulfate <=> Diphosphate + Adenylyl sulfate (R00529, EC 2.7.7.4). Catalysed by sulfate adenylyltransferase subunit 2: cysD (ACSTS3_13220).
  3'-Phosphoadenylyl sulfate <=> Sulfite. Thioredoxin + 3'-Phosphoadenylyl sulfate <=> Thioredoxin disulfide + Sulfite + Adenosine 3',5'-bisphosphate (R02021, EC 1.8.4.8). Catalysed by phosphoadenosine phosphosulfate reductase: ACSTS3_13225.
  Fumarate + Acetoacetate <=> 4-Fumarylacetoacetate. Acetoacetate + Fumarate <=> 4-Fumarylacetoacetate + H2O (R01364, EC 3.7.1.2). Catalysed by fumarylacetoacetase: fahA (ACSTS3_03170).
  Pyruvate <=> Phosphoenolpyruvate. ATP + Pyruvate <=> ADP + Phosphoenolpyruvate (R00200, EC 2.7.1.40). Catalysed by pyruvate kinase: pyk (ACSTS3_18165).
  Pyruvate <=> Acetyl-CoA. Pyruvate + CoA + NAD+ <=> Acetyl-CoA + CO2 + NADH + H+ (R00209, EC 1.2.1.104). Catalysed by pyruvate dehydrogenase E1 component subunit alpha: pdhA (ACSTS3_00415); dihydrolipoyl dehydrogenase: lpdA (ACSTS3_03370), lpdA (ACSTS3_05915).
  L-Glutamate <=> L-Glutamine. 2 L-Glutamate + 2 Oxidized ferredoxin <=> L-Glutamine + 2-Oxoglutarate + 2 Reduced ferredoxin + 2 H+ (R00021, EC 1.4.7.1). Catalysed by glutamate synthase (ferredoxin): gltB (ACSTS3_04090).
  2-Oxoglutarate <=> Succinyl-CoA. 2-Oxoglutarate + CoA + NAD+ <=> Succinyl-CoA + CO2 + NADH + H+ (R08549, EC 1.2.1.105). Catalysed by dihydrolipoyl dehydrogenase: lpdA.
  L-Glutamate <=> L-Glutamyl-tRNA(Glu). tRNA(Glu) + L-Glutamate + ATP <=> L-Glutamyl-tRNA(Glu) + Diphosphate + AMP (R05578, EC 6.1.1.17). Catalysed by glutamyl-tRNA synthetase: gltX (ACSTS3_17745).
  L-Glutamyl-tRNA(Glu) <=> (S)-4-Amino-5-oxopentanoate. L-Glutamyl-tRNA(Glu) + NADPH + H+ <=> (S)-4-Amino-5-oxopentanoate + tRNA(Glu) + NADP+ (R04109, EC 1.2.1.70). Catalysed by glutamyl-tRNA reductase: hemA (ACSTS3_16900).
  5-Aminolevulinate <=> Porphobilinogen. 2 5-Aminolevulinate <=> Porphobilinogen + 2 H2O (R00036, EC 4.2.1.24). Catalysed by porphobilinogen synthase: hemB (ACSTS3_16725).
  Porphobilinogen <=> Hydroxymethylbilane. 4 Porphobilinogen + H2O <=> Hydroxymethylbilane + 4 Ammonia (R00084, EC 2.5.1.61). Catalysed by hydroxymethylbilane synthase: hemC (ACSTS3_16895).
  Uroporphyrinogen III <=> Precorrin 2. 2 S-Adenosyl-L-methionine + Uroporphyrinogen III <=> 2 S-Adenosyl-L-homocysteine + Precorrin 2 (R03194, EC 2.1.1.107). Catalysed by uroporphyrin-III C-methyltransferase: cobA (ACSTS3_13205), cobA (ACSTS3_13500).
  Isocitrate <=> Glyoxylate. Isocitrate <=> Succinate + Glyoxylate (R00479, EC 4.1.3.1). Catalysed by isocitrate/methylisocitrate lyase: aceA (ACSTS3_20935).
  D-Ribose 5-phosphate <=> 5-Phospho-alpha-D-ribose 1-diphosphate. ATP + D-Ribose 5-phosphate <=> AMP + 5-Phospho-alpha-D-ribose 1-diphosphate (R01049, EC 2.7.6.1). Catalysed by ribose-phosphate pyrophosphokinase: prs (ACSTS3_06350).
  L-Serine <=> O-Acetyl-L-serine. L-Serine + Acetyl-CoA <=> O-Acetyl-L-serine + CoA (R00586, EC 2.3.1.30). Catalysed by serine O-acetyltransferase: epsC (ACSTS3_06895), epsC (ACSTS3_09830).
  L-Serine <=> 5,10-Methylenetetrahydromethanopterin. L-Serine + 5,6,7,8-Tetrahydromethanopterin <=> 5,10-Methylenetetrahydromethanopterin + Glycine + H2O (R09099, EC 2.1.2.1). Catalysed by glycine hydroxymethyltransferase: glyA.
  2-Phospho-D-glycerate <=> 3-Phospho-D-glycerate (R01518, EC 5.4.2.12). Catalysed by 2,3-bisphosphoglycerate-independent phosphoglycerate mutase: gpmI (ACSTS3_12625).
  alpha-D-Glucose 6-phosphate <=> beta-D-Fructose 6-phosphate (R02740, EC 5.3.1.9). Catalysed by glucose-6-phosphate isomerase: pgi.
  Dimethyl sulfide <=> Dimethyl sulfoxide. Dimethyl sulfide + Menaquinone + H2O <=> Dimethyl sulfoxide + Menaquinol (R09501, EC 1.8.5.3). Catalysed by dimethyl sulfoxide reductase iron-sulfur subunit: ACSTS3_20090.
  Pyridoxamine <=> Pyridoxal. Pyridoxamine + H2O + Oxygen <=> Pyridoxal + Ammonia + Hydrogen peroxide (R01710, EC 1.4.3.5). Catalysed by pyridoxamine 5'-phosphate oxidase: pdxH (ACSTS3_05620), pdxH (ACSTS3_20060).
  Pyridoxine <=> Pyridoxal. Pyridoxine + Oxygen <=> Pyridoxal + Hydrogen peroxide (R01711, EC 1.4.3.5). Catalysed by pyridoxamine 5'-phosphate oxidase: pdxH.
  L-Homoserine <=> L-Aspartate 4-semialdehyde. L-Homoserine + NAD+ <=> L-Aspartate 4-semialdehyde + NADH + H+ (R01773, EC 1.1.1.3). Catalysed by bifunctional aspartokinase / homoserine dehydrogenase 1: thrA.
  L-Homoserine <=> L-Aspartate 4-semialdehyde. L-Homoserine + NADP+ <=> L-Aspartate 4-semialdehyde + NADPH + H+ (R01775, EC 1.1.1.3). Catalysed by bifunctional aspartokinase / homoserine dehydrogenase 1: thrA.
  LL-2,6-Diaminoheptanedioate <=> meso-2,6-Diaminoheptanedioate (R02735, EC 5.1.1.7). Catalysed by diaminopimelate epimerase: dapF (ACSTS3_02905).
  D-Allose 6-phosphate <=> D-Allulose 6-phosphate (R09030, EC 5.3.1.6). Catalysed by ribose 5-phosphate isomerase B: rpiB.
  (2E)-5-Methylhexa-2,4-dienoyl-CoA <=> 3-Hydroxy-5-methylhex-4-enoyl-CoA. (2E)-5-Methylhexa-2,4-dienoyl-CoA + H2O <=> 3-Hydroxy-5-methylhex-4-enoyl-CoA (R08093, EC 4.2.1.17). Catalysed by enoyl-CoA hydratase: ACSTS3_05660.
  O-Phospho-L-serine <=> 3-Phosphonooxypyruvate. O-Phospho-L-serine + 2-Oxoglutarate <=> 3-Phosphonooxypyruvate + L-Glutamate (R04173, EC 2.6.1.52). Catalysed by phosphoserine aminotransferase: serC (ACSTS3_05190).
  2,3,4,5-Tetrahydrodipicolinate <=> (2S,4S)-4-Hydroxy-2,3,4,5-tetrahydrodipicolinate. 2,3,4,5-Tetrahydrodipicolinate + NAD+ + H2O <=> (2S,4S)-4-Hydroxy-2,3,4,5-tetrahydrodipicolinate + NADH + H+ (R04198, EC 1.17.1.8). Catalysed by 4-hydroxy-tetrahydrodipicolinate reductase: dapB (ACSTS3_10935).
  2,3,4,5-Tetrahydrodipicolinate <=> (2S,4S)-4-Hydroxy-2,3,4,5-tetrahydrodipicolinate. 2,3,4,5-Tetrahydrodipicolinate + NADP+ + H2O <=> (2S,4S)-4-Hydroxy-2,3,4,5-tetrahydrodipicolinate + NADPH + H+ (R04199, EC 1.17.1.8). Catalysed by 4-hydroxy-tetrahydrodipicolinate reductase: dapB.

Name of this pathway: Microbial metabolism in diverse environments - Aquimarina muelleri
KEGG pathway amue01120
Class: Pathway map

Modules complete in this genome
  Pentose phosphate pathway, non-oxidative phase, fructose-6P => ribose-5P (M00007)
  Denitrification, nitrate => nitrogen (M00529)
  Phosphate acetyltransferase-acetate kinase pathway, acetyl-CoA => acetate (M00579)
  CAM (Crassulacean acid metabolism), dark (M00168)
